One subsystem of CP073105 (sDiegoMart/coralme), a genome-scale metabolic model of an organism or community that the file does not name: 107 reactions and 38 genes.
The model file names no subsystems; reactions are grouped by the subsystem or pathway that their identifiers have in BiGG, VMH, KEGG or MetaCyc, so a group may be only a fragment of its pathway.

reaction | equation | compartment | EC | gene rule | PMID
3-oxoacyl-[acyl-carrier-protein] reductase (n-C4:0) | H+ + NADPH + Acetoacetyl-ACP ⇌ NADP+ + (3R)-3-Hydroxyacyl-[acyl-carrier protein] | cytosol | 1.1.1.100 | G_PA14_25660 | -
3-hydroxyacyl-[acyl-carrier-protein] dehydratase (n-C4:0) | (3R)-3-Hydroxyacyl-[acyl-carrier protein] → H2O + But-2-enoyl-[acyl-carrier protein] | cytosol | 4.2.1.58, 4.2.1.59 | G_PA14_17190 | -
Enoyl-[acyl-carrier-protein] reductase (NADH) (n-C4:0) | H+ + NADH + But-2-enoyl-[acyl-carrier protein] → NAD+ + Butyryl-ACP (n-C4:0ACP) | cytosol | 2.3.1.-, 1.3.1.10, 1.3.1.9 | G_PA14_41170 | -
3-oxoacyl-[acyl-carrier-protein] synthase (n-C6:0) | H+ + Malonyl-[acyl-carrier protein] + Butyryl-ACP (n-C4:0ACP) → CO2 + Acyl carrier protein + 3-Oxohexanoyl-[acyl-carrier protein] | cytosol | 2.3.1.86, 2.3.1.179, 2.3.1.41 | G_PA14_25690 or G_PA14_43690 or G_PA14_46490 | -
3-oxoacyl-[acyl-carrier-protein] reductase (n-C6:0) | H+ + NADPH + 3-Oxohexanoyl-[acyl-carrier protein] ⇌ NADP+ + (R)-3-Hydroxyhexanoyl-[acyl-carrier protein] | cytosol | 1.1.1.100, 2.3.1.-, 2.3.1.85, 2.3.1.86 | G_PA14_25660 | -
3-hydroxyacyl-[acyl-carrier-protein] dehydratase (n-C6:0) | (R)-3-Hydroxyhexanoyl-[acyl-carrier protein] → H2O + Trans-Hex-2-enoyl-[acyl-carrier protein] | cytosol | 2.3.1.-, 2.3.1.85, 2.3.1.86, 4.2.1.58, 4.2.1.59 | G_PA14_17190 | -
Enoyl-[acyl-carrier-protein] reductase (NADH) (n-C6:0) | H+ + NADH + Trans-Hex-2-enoyl-[acyl-carrier protein] → NAD+ + Hexanoyl-ACP (n-C6:0ACP) | cytosol | 2.3.1.-, 1.3.1.10, 1.3.1.9 | G_PA14_41170 | -
3-oxoacyl-[acyl-carrier-protein] synthase (n-C8:0) | H+ + Malonyl-[acyl-carrier protein] + Hexanoyl-ACP (n-C6:0ACP) → CO2 + Acyl carrier protein + 3-Oxooctanoyl-[acyl-carrier protein] | cytosol | 2.3.1.86, 2.3.1.179, 2.3.1.41 | G_PA14_25690 or G_PA14_43690 or G_PA14_46490 | -
3-oxoacyl-[acyl-carrier-protein] reductase (n-C8:0) | H+ + NADPH + 3-Oxooctanoyl-[acyl-carrier protein] ⇌ NADP+ + (R)-3-Hydroxyoctanoyl-[acyl-carrier protein] | cytosol | 1.1.1.100, 2.3.1.-, 2.3.1.85, 2.3.1.86 | G_PA14_25660 | -
3-hydroxyacyl-[acyl-carrier-protein] dehydratase (n-C8:0) | (R)-3-Hydroxyoctanoyl-[acyl-carrier protein] → H2O + Trans-Oct-2-enoyl-[acyl-carrier protein] | cytosol | 2.3.1.-, 2.3.1.85, 2.3.1.86, 4.2.1.58, 4.2.1.59, 4.2.1.61 | G_PA14_17190 | -
Enoyl-[acyl-carrier-protein] reductase (NADH) (n-C8:0) | H+ + NADH + Trans-Oct-2-enoyl-[acyl-carrier protein] → NAD+ + Octanoyl-ACP (n-C8:0ACP) | cytosol | 2.3.1.-, 1.3.1.10, 1.3.1.9 | G_PA14_41170 | -
3-oxoacyl-[acyl-carrier-protein] synthase (n-C10:0) | H+ + Malonyl-[acyl-carrier protein] + Octanoyl-ACP (n-C8:0ACP) → CO2 + Acyl carrier protein + 3-Oxodecanoyl-[acyl-carrier protein] | cytosol | 2.3.1.86, 2.3.1.179, 2.3.1.41 | G_PA14_25690 or G_PA14_43690 or G_PA14_46490 | -
3-oxoacyl-[acyl-carrier-protein] reductase (n-C10:0) | H+ + NADPH + 3-Oxodecanoyl-[acyl-carrier protein] ⇌ NADP+ + (R)-3-Hydroxydecanoyl-[acyl-carrier protein] | cytosol | 1.1.1.100, 2.3.1.-, 2.3.1.85, 2.3.1.86 | G_PA14_25660 | -
3-hydroxyacyl-[acyl-carrier-protein] dehydratase (n-C10:0) | (R)-3-Hydroxydecanoyl-[acyl-carrier protein] → H2O + Trans-Dec-2-enoyl-[acyl-carrier protein] | cytosol | 2.3.1.-, 2.3.1.85, 2.3.1.86, 4.2.1.58, 4.2.1.59, 4.2.1.60, 4.2.1.61 | G_PA14_17190 | -
Enoyl-[acyl-carrier-protein] reductase (NADH) (n-C10:0) | H+ + NADH + Trans-Dec-2-enoyl-[acyl-carrier protein] → NAD+ + Decanoyl-ACP (n-C10:0ACP) | cytosol | 2.3.1.-, 1.3.1.10, 1.3.1.9 | G_PA14_41170 | -
3-oxoacyl-[acyl-carrier-protein] synthase (n-C12:0) | H+ + Malonyl-[acyl-carrier protein] + Decanoyl-ACP (n-C10:0ACP) → CO2 + Acyl carrier protein + 3-Oxododecanoyl-[acyl-carrier protein] | cytosol | 2.3.1.86, 2.3.1.179, 2.3.1.41 | G_PA14_25690 or G_PA14_43690 or G_PA14_46490 | -
3-oxoacyl-[acyl-carrier-protein] reductase (n-C12:0) | H+ + NADPH + 3-Oxododecanoyl-[acyl-carrier protein] ⇌ NADP+ + (R)-3-Hydroxydodecanoyl-[acyl-carrier protein] | cytosol | 1.1.1.100, 2.3.1.-, 2.3.1.85, 2.3.1.86 | G_PA14_25660 | -
3-hydroxyacyl-[acyl-carrier-protein] dehydratase (n-C12:0) | (R)-3-Hydroxydodecanoyl-[acyl-carrier protein] → H2O + Trans-Dodec-2-enoyl-[acyl-carrier protein] | cytosol | 2.3.1.-, 2.3.1.85, 2.3.1.86, 4.2.1.58, 4.2.1.59, 4.2.1.60, 4.2.1.61 | G_PA14_17190 | -
Enoyl-[acyl-carrier-protein] reductase (NADH) (n-C12:0) | H+ + NADH + Trans-Dodec-2-enoyl-[acyl-carrier protein] → NAD+ + Dodecanoyl-ACP (n-C12:0ACP) | cytosol | 2.3.1.-, 1.3.1.10, 1.3.1.9 | G_PA14_41170 | -
3-oxoacyl-[acyl-carrier-protein] synthase (n-C14:0) | H+ + Malonyl-[acyl-carrier protein] + Dodecanoyl-ACP (n-C12:0ACP) → CO2 + Acyl carrier protein + 3-Oxotetradecanoyl-[acyl-carrier protein] | cytosol | 2.3.1.86, 2.3.1.179, 2.3.1.41 | G_PA14_25690 or G_PA14_43690 or G_PA14_46490 | -
3-oxoacyl-[acyl-carrier-protein] reductase (n-C14:0) | H+ + NADPH + 3-Oxotetradecanoyl-[acyl-carrier protein] ⇌ NADP+ + (R)-3-Hydroxytetradecanoyl-[acyl-carrier protein] | cytosol | 1.1.1.100, 2.3.1.-, 2.3.1.85, 2.3.1.86 | G_PA14_25660 | -
3-hydroxyacyl-[acyl-carrier-protein] dehydratase (n-C14:0) | (R)-3-Hydroxytetradecanoyl-[acyl-carrier protein] → H2O + Trans-Tetradec-2-enoyl-[acyl-carrier protein] | cytosol | 2.3.1.-, 2.3.1.85, 2.3.1.86, 4.2.1.59, 4.2.1.61 | G_PA14_17190 | -
Enoyl-[acyl-carrier-protein] reductase (NADH) (n-C14:0) | H+ + NADH + Trans-Tetradec-2-enoyl-[acyl-carrier protein] → NAD+ + Myristoyl-ACP (n-C14:0ACP) | cytosol | 2.3.1.-, 1.3.1.10, 1.3.1.9 | G_PA14_41170 | -
3-oxoacyl-[acyl-carrier-protein] synthase (n-C16:0) | H+ + Malonyl-[acyl-carrier protein] + Myristoyl-ACP (n-C14:0ACP) → CO2 + Acyl carrier protein + 3-Oxohexadecanoyl-[acyl-carrier protein] | cytosol | 2.3.1.86, 2.3.1.179, 2.3.1.41 | G_PA14_25690 or G_PA14_43690 or G_PA14_46490 | -
3-oxoacyl-[acyl-carrier-protein] reductase (n-C16:0) | H+ + NADPH + 3-Oxohexadecanoyl-[acyl-carrier protein] ⇌ NADP+ + R-3-hydroxypalmitoyl-[acyl-carrier protein] | cytosol | 1.1.1.100, 2.3.1.-, 2.3.1.85, 2.3.1.86 | G_PA14_25660 | -
3-hydroxyacyl-[acyl-carrier-protein] dehydratase (n-C16:0) | R-3-hydroxypalmitoyl-[acyl-carrier protein] → H2O + Trans-Hexadec-2-enoyl-[acyl-carrier protein] | cytosol | 2.3.1.-, 2.3.1.85, 2.3.1.86, 4.2.1.59, 4.2.1.61 | G_PA14_17190 | -
Enoyl-[acyl-carrier-protein] reductase (NADH) (n-C16:0) | H+ + NADH + Trans-Hexadec-2-enoyl-[acyl-carrier protein] → NAD+ + Palmitoyl-ACP (n-C16:0ACP) | cytosol | 1.3.1.9, 1.3.1.10 | G_PA14_41170 | -
3-oxoacyl-[acyl-carrier-protein] synthase (n-C18:0) | H+ + Malonyl-[acyl-carrier protein] + Palmitoyl-ACP (n-C16:0ACP) → CO2 + Acyl carrier protein + 3-Oxooctadecanoyl-[acyl-carrier protein] | cytosol | 2.3.1.41 | G_PA14_43690 | -
3-oxoacyl-[acyl-carrier-protein] reductase (n-C18:0) | H+ + NADPH + 3-Oxooctadecanoyl-[acyl-carrier protein] ⇌ NADP+ + (R)-3-Hydroxyoctadecanoyl-[acyl-carrier protein] | cytosol | 1.1.1.100 | G_PA14_25660 | -
3-hydroxyacyl-[acyl-carrier-protein] dehydratase (n-C18:0) | (R)-3-Hydroxyoctadecanoyl-[acyl-carrier protein] → H2O + Trans-octadec-2-enoyl-[acyl-carrier protein] | cytosol | 2.3.1.-, 4.2.1.-, 4.2.1.61, 4.2.1.59 | G_PA14_17190 | -
Enoyl-[acyl-carrier-protein] reductase (NADH) (n-C18:0) | H+ + NADH + Trans-octadec-2-enoyl-[acyl-carrier protein] → NAD+ + Octadecanoyl-ACP (n-C18:0ACP) | cytosol | 1.3.1.9, 1.3.1.10 | G_PA14_41170 | -
Acyl-[acyl-carrier-protein] synthetase (n-C14:0) | ATP + Tetradecanoate (n-C14:0) + Acyl carrier protein → AMP + Diphosphate + Myristoyl-ACP (n-C14:0ACP) | cytosol | 6.2.1.20 | G_PA14_25670 | -
Fatty-acyl-ACP hydrolase | H2O + Myristoyl-ACP (n-C14:0ACP) → H+ + Tetradecanoate (n-C14:0) + Acyl carrier protein | cytosol | 3.1.2.14 | G_PA14_56600 | -
Acyl-[acyl-carrier-protein] synthetase  (n-C14:1) | ATP + Tetradecenoate (n-C14:1) + Acyl carrier protein → AMP + Diphosphate + Cis-tetradec-7-enoyl-[acyl-carrier protein] (n-C14:1) | cytosol | 6.2.1.20 | G_PA14_25670 | -
3-oxoacyl-[acyl-carrier-protein] synthase (n-C16:1) | H+ + Malonyl-[acyl-carrier protein] + Cis-tetradec-7-enoyl-[acyl-carrier protein] (n-C14:1) → CO2 + Acyl carrier protein + 3-oxo-cis-palm-9-eoyl-[acyl-carrier protein] | cytosol | 2.3.1.41 | G_PA14_43690 | -
3-oxoacyl-[acyl-carrier-protein] reductase (n-C16:1) | H+ + NADPH + 3-oxo-cis-palm-9-eoyl-[acyl-carrier protein] → NADP+ + (R)-3-hydroxy-cis-palm-9-eoyl-[acyl-carrier protein] | cytosol | 1.1.1.100 | G_PA14_25660 | -
3-hydroxyacyl-[acyl-carrier-protein] dehydratase (n-C16:1) | (R)-3-hydroxy-cis-palm-9-eoyl-[acyl-carrier protein] → H2O + Trans-3-cis-9-palmitoleoyl-[acyl-carrier protein] | cytosol | 4.2.1.61, 4.2.1.59 | G_PA14_17190 | -
Enoyl-[acyl-carrier-protein] reductase (NADH) (n-C16:1) | H+ + NADH + Trans-3-cis-9-palmitoleoyl-[acyl-carrier protein] → NAD+ + Cis-hexadec-9-enoyl-[acyl-carrier protein] (n-C16:1) | cytosol | 1.3.1.9, 1.3.1.10 | G_PA14_41170 | -
3-oxoacyl-[acyl-carrier-protein] synthase (n-C18:1) | H+ + Malonyl-[acyl-carrier protein] + Cis-hexadec-9-enoyl-[acyl-carrier protein] (n-C16:1) → CO2 + Acyl carrier protein + 3-oxo-cis-vacc-11-enoyl-[acyl-carrier protein] | cytosol | 2.3.1.179, 2.3.1.41 | G_PA14_43690 | -
3-oxoacyl-[acyl-carrier-protein] reductase (n-C18:1) | H+ + NADPH + 3-oxo-cis-vacc-11-enoyl-[acyl-carrier protein] → NADP+ + (R)-3-hydroxy-cis-vacc-11-enoyl-[acyl-carrier protein] | cytosol | 1.1.1.100 | G_PA14_25660 | -
3-hydroxyacyl-[acyl-carrier-protein] dehydratase (n-C18:1) | (R)-3-hydroxy-cis-vacc-11-enoyl-[acyl-carrier protein] → H2O + Trans-3-cis-11-vacceoyl-[acyl-carrier protein] | cytosol | 4.2.1.61, 4.2.1.59 | G_PA14_17190 | -
Enoyl-[acyl-carrier-protein] reductase (NADH) (n-C18:1) | H+ + NADH + Trans-3-cis-11-vacceoyl-[acyl-carrier protein] → NAD+ + Cis-octadec-11-enoyl-[acyl-carrier protein] (n-C18:1) | cytosol | 1.3.1.9, 1.3.1.10 | G_PA14_41170 | -
Acyl-[acyl-carrier-protein] synthetase  (n-C16:0) | ATP + Hexadecanoate (n-C16:0) + Acyl carrier protein → AMP + Diphosphate + Palmitoyl-ACP (n-C16:0ACP) | cytosol | 6.2.1.20 | G_PA14_25670 | -
Fatty-acyl-ACP hydrolase | H2O + Palmitoyl-ACP (n-C16:0ACP) → H+ + Hexadecanoate (n-C16:0) + Acyl carrier protein | cytosol | 3.1.2.14 | G_PA14_56600 | -
Acyl-[acyl-carrier-protein] synthetase  (n-C16:1) | ATP + Hexadecenoate (n-C16:1) + Acyl carrier protein → AMP + Diphosphate + Cis-hexadec-9-enoyl-[acyl-carrier protein] (n-C16:1) | cytosol | - | G_PA14_25670 | -
Fatty-acyl-ACP hydrolase | H2O + Cis-hexadec-9-enoyl-[acyl-carrier protein] (n-C16:1) → H+ + Hexadecenoate (n-C16:1) + Acyl carrier protein | cytosol | 3.1.2.14 | G_PA14_56600 | -
Acyl-[acyl-carrier-protein] synthetase  (n-C18:1) | ATP + Octadecenoate (n-C18:1) + Acyl carrier protein → AMP + Diphosphate + Cis-octadec-11-enoyl-[acyl-carrier protein] (n-C18:1) | cytosol | - | G_PA14_25670 | -
Acyl-[acyl-carrier-protein] synthetase  (n-C18:0) | ATP + Octadecanoate (n-C18:0) + Acyl carrier protein → AMP + Diphosphate + Octadecanoyl-ACP (n-C18:0ACP) | cytosol | 6.2.1.20 | G_PA14_25670 | -
Acyl-[acyl-carrier-protein] synthetase  (n-C12:0) | ATP + Dodecanoate (n-C12:0) + Acyl carrier protein → AMP + Diphosphate + Dodecanoyl-ACP (n-C12:0ACP) | cytosol | 6.2.1. | G_PA14_25670 | -
Fatty-acyl-ACP hydrolase | H2O + Dodecanoyl-ACP (n-C12:0ACP) → H+ + Dodecanoate (n-C12:0) + Acyl carrier protein | cytosol | 3.1.2.21 | G_PA14_56600 | -
Acyl-[acyl-carrier-protein] synthetase  (n-C10:0) | ATP + Acyl carrier protein + Decanoate (n-C10:0) → AMP + Diphosphate + Decanoyl-ACP (n-C10:0ACP) | cytosol | 6.2.1.20 | G_PA14_25670 | -
Fatty-acyl-ACP hydrolase | H2O + Decanoyl-ACP (n-C10:0ACP) → H+ + Acyl carrier protein + Decanoate (n-C10:0) | cytosol | 3.1.2.21 | G_PA14_56600 | -
Acyl-[acyl-carrier-protein] synthetase  (n-C8:0) | ATP + Acyl carrier protein + Octanoate (n-C8:0) → AMP + Diphosphate + Octanoyl-ACP (n-C8:0ACP) | cytosol | 6.2.1. | G_PA14_25670 | -
Fatty-acyl-ACP hydrolase | H2O + Octanoyl-ACP (n-C8:0ACP) → H+ + Acyl carrier protein + Octanoate (n-C8:0) | cytosol | 3.1.2.21 | G_PA14_56600 | -
Fatty-acyl-ACP hydrolase | H2O + Cis-tetradec-7-enoyl-[acyl-carrier protein] (n-C14:1) → H+ + Tetradecenoate (n-C14:1) + Acyl carrier protein | cytosol | 3.1.2.14 | G_PA14_56600 | -
Trans-2-decenoyl-ACP isomerase | Trans-Dec-2-enoyl-[acyl-carrier protein] ⇌ Cis-dec-3-enoyl-[acyl-carrier protein] (n-C10:1) | cytosol | 4.2.1.59, 5.3.3.14 | G_PA14_43680 | -
3-oxoacyl-[acyl-carrier-protein] synthase (n-C12:1) | H+ + Malonyl-[acyl-carrier protein] + Cis-dec-3-enoyl-[acyl-carrier protein] (n-C10:1) → CO2 + Acyl carrier protein + 3-oxo-cis-dodec-5-enoyl-[acyl-carrier protein] | cytosol | 2.3.1.41 | G_PA14_43690 | -
3-oxoacyl-[acyl-carrier-protein] reductase (n-C12:1) | H+ + NADPH + 3-oxo-cis-dodec-5-enoyl-[acyl-carrier protein] → NADP+ + (R)-3-hydroxy-cis-dodec-5-enoyl-[acyl-carrier protein] | cytosol | 1.1.1.100 | G_PA14_25660 | -
3-hydroxyacyl-[acyl-carrier-protein] dehydratase (n-C12:1) | (R)-3-hydroxy-cis-dodec-5-enoyl-[acyl-carrier protein] → H2O + Trans-3-cis-5-dodecenoyl-[acyl-carrier protein] | cytosol | 4.2.1.61, 4.2.1.59 | G_PA14_17190 | -
3-oxoacyl-[acyl-carrier-protein] synthase (n-C14:1) | H+ + Malonyl-[acyl-carrier protein] + Cis-dodec-5-enoyl-[acyl-carrier protein] (n-C12:1) → CO2 + Acyl carrier protein + 3-oxo-cis-myristol-7-eoyl-[acyl-carrier protein] | cytosol | 2.3.1.41 | G_PA14_43690 | -
3-oxoacyl-[acyl-carrier-protein] reductase (n-C14:1) | H+ + NADPH + 3-oxo-cis-myristol-7-eoyl-[acyl-carrier protein] → NADP+ + (R)-3-hydroxy-cis-myristol-7-eoyl-[acyl-carrier protein] | cytosol | 1.1.1.100 | G_PA14_25660 | -
3-hydroxyacyl-[acyl-carrier-protein] dehydratase (n-C14:1) | (R)-3-hydroxy-cis-myristol-7-eoyl-[acyl-carrier protein] → H2O + Trans-3-cis-7-myristoleoyl-[acyl-carrier protein] | cytosol | 4.2.1.61, 4.2.1.59 | G_PA14_17190 | -
Enoyl-[acyl-carrier-protein] reductase (NADH) (n-C14:1) | H+ + NADH + Trans-3-cis-7-myristoleoyl-[acyl-carrier protein] → NAD+ + Cis-tetradec-7-enoyl-[acyl-carrier protein] (n-C14:1) | cytosol | 1.3.1.9, 1.3.1.10 | G_PA14_41170 | -
D-alanine-D-alanine ligase (reversible) | ATP + 2 D-Alanine ⇌ ADP + Phosphate + H+ + D-Alanyl-D-alanine | cytosol | 6.3.2.4 | G_PA14_57320 | -
UDP-N-acetylmuramoyl-L-alanyl-D-glutamyl-meso-2,6-diaminopimeloyl-D-alanyl-D-alanine synthetase | ATP + D-Alanyl-D-alanine + UDP-N-acetylmuramoyl-L-alanyl-D-gamma-glutamyl-meso-2,6-diaminopimelate → ADP + Phosphate + H+ + UDP-N-acetylmuramoyl-L-alanyl-D-glutamyl-meso-2,6-diaminopimeloyl-D-alanyl-D-alanine | cytosol | 6.3.2.10 | G_PA14_57390 | -
Phospho-N-acetylmuramoyl-pentapeptide-transferase (meso-2,6-diaminopimelate) | Undecaprenyl phosphate + UDP-N-acetylmuramoyl-L-alanyl-D-glutamyl-meso-2,6-diaminopimeloyl-D-alanyl-D-alanine → UMP + Undecaprenyl-diphospho-N-acetylmuramoyl-L-alanyl-D-glutamyl-meso-2,6-diaminopimeloyl-D-alanyl-D-alanine | cytosol | 2.7.8.13 | G_PA14_57380 | -
UDP-N-acetylglucosamine-N-acetylmuramyl-(pentapeptide)pyrophosphoryl-undecaprenol N-acetylglucosamine transferase | UDP-N-acetyl-D-glucosamine + Undecaprenyl-diphospho-N-acetylmuramoyl-L-alanyl-D-glutamyl-meso-2,6-diaminopimeloyl-D-alanyl-D-alanine → H+ + UDP + Undecaprenyl-diphospho-N-acetylmuramoyl-(N-acetylglucosamine)-L-ala-D-glu-meso-2,6-diaminopimeloyl-D-ala-D-ala | cytosol | 2.4.1.227 | G_PA14_57340 | -
Ethanolamine ammonia-lyase | Ethanolamine → Ammonium + Acetaldehyde | cytosol | 4.3.1.7 | G_PA14_11770 and G_PA14_11760 | -
Fatty-acid-CoA ligase (decanoate transport via vectoral Co-A coupling) | ATP [cytosol] + CoA [cytosol] + H+ [periplasm] + Decanoate (n-C10:0) [periplasm] → H+ [cytosol] + AMP [cytosol] + Diphosphate [cytosol] + Decanoyl-CoA (n-C10:0CoA) [cytosol] | several | 6.2.1.-, 6.2.1.3 | G_PA14_21370 or G_PA14_21340 or G_PA14_31470 or G_PA14_13110 | -
Fatty-acid-CoA thioesterase (decanoate) | H2O + Decanoyl-CoA (n-C10:0CoA) → H+ + CoA + Decanoate (n-C10:0) | cytosol | 3.1.2.2, 3.1.2.- | G_PA14_12870 | -
Fatty-acid-CoA ligase (dodecanoate transport via vectoral Co-A coupling) | ATP [cytosol] + CoA [cytosol] + H+ [periplasm] + Dodecanoate (n-C12:0) [periplasm] → H+ [cytosol] + AMP [cytosol] + Diphosphate [cytosol] + Dodecanoyl-CoA (n-C12:0CoA) [cytosol] | several | 6.2.1.-, 6.2.1.3 | G_PA14_21370 or G_PA14_21340 or G_PA14_31470 or G_PA14_13110 | -
Fatty-acid-CoA thioesterase (dodecanoate) | H2O + Dodecanoyl-CoA (n-C12:0CoA) → H+ + CoA + Dodecanoate (n-C12:0) | cytosol | 3.1.2.2, 3.1.2.- | G_PA14_12870 | -
Fatty-acid-CoA ligase (tetradecanoate transport via vectoral Co-A coupling) | ATP [cytosol] + CoA [cytosol] + H+ [periplasm] + Tetradecanoate (n-C14:0) [periplasm] → H+ [cytosol] + AMP [cytosol] + Diphosphate [cytosol] + Tetradecanoyl-CoA (n-C14:0CoA) [cytosol] | several | 6.2.1.-, 6.2.1.3 | G_PA14_21370 or G_PA14_21340 or G_PA14_31470 or G_PA14_13110 | -
Fatty-acid-CoA thioesterase (tetradecanoate) | H2O + Tetradecanoyl-CoA (n-C14:0CoA) → H+ + CoA + Tetradecanoate (n-C14:0) | cytosol | 3.1.2.2, 3.1.2.- | G_PA14_12870 | -
Fatty-acid-CoA ligase (tetradecenoate transport via vectoral Co-A coupling) | ATP [cytosol] + CoA [cytosol] + H+ [periplasm] + Tetradecenoate (n-C14:1) [periplasm] → H+ [cytosol] + AMP [cytosol] + Diphosphate [cytosol] + Tetradecenoyl-CoA (n-C14:1CoA) [cytosol] | several | 6.2.1.-, 6.2.1.3 | G_PA14_21370 or G_PA14_21340 or G_PA14_31470 or G_PA14_13110 | -
Fatty-acid-CoA thioesterase (tetradecenoate) | H2O + Tetradecenoyl-CoA (n-C14:1CoA) → H+ + CoA + Tetradecenoate (n-C14:1) | cytosol | 3.1.2.- | G_PA14_12870 | -
Fatty-acid-CoA ligase (hexadecanoate transport via vectoral Co-A coupling) | ATP [cytosol] + CoA [cytosol] + H+ [periplasm] + Hexadecanoate (n-C16:0) [periplasm] → H+ [cytosol] + AMP [cytosol] + Diphosphate [cytosol] + Palmitoyl-CoA (n-C16:0CoA) [cytosol] | several | 6.2.1.-, 6.2.1.3 | G_PA14_21370 or G_PA14_21340 or G_PA14_31470 or G_PA14_13110 | -
Fatty-acid-CoA thioesterase (hexadecanoate) | H2O + Palmitoyl-CoA (n-C16:0CoA) → H+ + CoA + Hexadecanoate (n-C16:0) | cytosol | 3.1.2.2, 3.1.2.22, 3.1.2.- | G_PA14_12870 | -
Fatty-acid-CoA ligase (hexadecenoate transport via vectoral Co-A coupling) | ATP [cytosol] + CoA [cytosol] + H+ [periplasm] + Hexadecenoate (n-C16:1) [periplasm] → H+ [cytosol] + AMP [cytosol] + Diphosphate [cytosol] + Hexadecenoyl-CoA (n-C16:1CoA) [cytosol] | several | 6.2.1.-, 6.2.1.3 | G_PA14_21370 or G_PA14_21340 or G_PA14_31470 or G_PA14_13110 | -
Fatty-acid-CoA thioesterase (hexadecenoate) | H2O + Hexadecenoyl-CoA (n-C16:1CoA) → H+ + CoA + Hexadecenoate (n-C16:1) | cytosol | 3.1.2.- | G_PA14_12870 | -
Fatty-acid-CoA ligase (octadecanoate transport via vectoral Co-A coupling) | ATP [cytosol] + CoA [cytosol] + H+ [periplasm] + Octadecanoate (n-C18:0) [periplasm] → H+ [cytosol] + AMP [cytosol] + Diphosphate [cytosol] + Stearoyl-CoA (n-C18:0CoA) [cytosol] | several | 6.2.1.-, 6.2.1.3 | G_PA14_21370 or G_PA14_21340 or G_PA14_31470 or G_PA14_13110 | -
Fatty-acid-CoA thioesterase (octadecanoate) | H2O + Stearoyl-CoA (n-C18:0CoA) → H+ + CoA + Octadecanoate (n-C18:0) | cytosol | 3.1.2.2, 3.1.2.- | G_PA14_12870 | -
Fatty-acid-CoA ligase (octadecenoate transport via vectoral Co-A coupling) | ATP [cytosol] + CoA [cytosol] + H+ [periplasm] + Octadecenoate (n-C18:1) [periplasm] → H+ [cytosol] + AMP [cytosol] + Diphosphate [cytosol] + Octadecenoyl-CoA (n-C18:1CoA) [cytosol] | several | 6.2.1.-, 6.2.1.3 | G_PA14_21370 or G_PA14_21340 or G_PA14_31470 or G_PA14_13110 | -
Fatty-acid-CoA thioesterase (octadecenoate) | H2O + Octadecenoyl-CoA (n-C18:1CoA) → H+ + CoA + Octadecenoate (n-C18:1) | cytosol | 3.1.2.- | G_PA14_12870 | -
Fatty-acid-CoA ligase (hexanoate transport via vectoral Co-A coupling) | ATP [cytosol] + CoA [cytosol] + H+ [periplasm] + Hexanoate (n-C6:0) [periplasm] → H+ [cytosol] + AMP [cytosol] + Diphosphate [cytosol] + Hexanoyl-CoA (n-C6:0CoA) [cytosol] | several | 6.2.1.-, 6.2.1.3 | G_PA14_21370 or G_PA14_21340 or G_PA14_31470 or G_PA14_13110 | -
Fatty-acid-CoA thioesterase (hexanoate) | H2O + Hexanoyl-CoA (n-C6:0CoA) → H+ + CoA + Hexanoate (n-C6:0) | cytosol | 3.1.2.- | G_PA14_12870 | -
Fatty-acid-CoA ligase (octanoate transport via vectoral Co-A coupling) | ATP [cytosol] + CoA [cytosol] + H+ [periplasm] + Octanoate (n-C8:0) [periplasm] → H+ [cytosol] + AMP [cytosol] + Diphosphate [cytosol] + Octanoyl-CoA (n-C8:0CoA) [cytosol] | several | 6.2.1.-, 6.2.1.3 | G_PA14_21370 or G_PA14_21340 or G_PA14_31470 or G_PA14_13110 | -
Fatty-acid-CoA thioesterase (octanoate) | H2O + Octanoyl-CoA (n-C8:0CoA) → H+ + CoA + Octanoate (n-C8:0) | cytosol | 3.1.2.- | G_PA14_12870 | -
Glucosamine-1-phosphate N-acetyltransferase | Acetyl-CoA + D-Glucosamine 1-phosphate → H+ + CoA + N-Acetyl-D-glucosamine 1-phosphate | cytosol | 2.3.1.157, 2.3.1.4, 2.7.7.23 | G_PA14_73220 | -
UDP-N-acetylglucosamine diphosphorylase | H+ + N-Acetyl-D-glucosamine 1-phosphate + UTP → Diphosphate + UDP-N-acetyl-D-glucosamine | cytosol | 2.7.7.23, 2.3.1.157 | G_PA14_73220 | -
UDP-N-acetylglucosamine 1-carboxyvinyltransferase | Phosphoenolpyruvate + UDP-N-acetyl-D-glucosamine → Phosphate + UDP-N-acetyl-3-O-(1-carboxyvinyl)-D-glucosamine | cytosol | 2.5.1.7 | G_PA14_57810 | -
UDP-N-acetylenolpyruvoylglucosamine reductase | H+ + NADPH + UDP-N-acetyl-3-O-(1-carboxyvinyl)-D-glucosamine → NADP+ + UDP-N-acetylmuramate | cytosol | 1.3.1.98 | G_PA14_25550 | -
UDP-N-acetylmuramoyl-L-alanine synthetase | ATP + L-Alanine + UDP-N-acetylmuramate → ADP + Phosphate + H+ + UDP-N-acetylmuramoyl-L-alanine | cytosol | 6.3.2.8 | G_PA14_57330 | -
UDP-N-acetylmuramoyl-L-alanyl-D-glutamate synthetase | ATP + D-Glutamate + UDP-N-acetylmuramoyl-L-alanine → ADP + Phosphate + H+ + UDP-N-acetylmuramoyl-L-alanyl-D-glutamate | cytosol | 6.3.2.9 | G_PA14_57370 | -
UDP-N-acetylmuramoyl-L-alanyl-D-glutamyl-meso-2,6-diaminopimelate synthetase | ATP + Meso-2,6-Diaminoheptanedioate + UDP-N-acetylmuramoyl-L-alanyl-D-glutamate → ADP + Phosphate + H+ + UDP-N-acetylmuramoyl-L-alanyl-D-gamma-glutamyl-meso-2,6-diaminopimelate | cytosol | 6.3.2.13 | G_PA14_57410 | -
UDP-N-acetylglucosamine:undecaprenylphosphate N-acetylglucosamine -1-phosphate transferase | UDP-N-acetyl-D-glucosamine + Undecaprenyl phosphate → UMP + Undecaprenyl diphospho N-acetyl-glucosamine | cytosol | 2.4.1.- | G_PA14_23460 | -
UTP-glucose-1-phosphate uridylyltransferase (irreversible) | H+ + D-Glucose 1-phosphate + UTP → UDPglucose + Diphosphate | cytosol | 2.7.7.64, 2.7.7.9 | G_PA14_38350 | -
Glutamine-fructose-6-phosphate transaminase | L-Glutamine + D-Fructose 6-phosphate → L-Glutamate + D-Glucosamine 6-phosphate | cytosol | 2.6.1.16 | G_PA14_73170 | -
Phosphoglucosamine mutase | D-Glucosamine 1-phosphate ⇌ D-Glucosamine 6-phosphate | cytosol | 5.4.2.10 | G_PA14_62840 | -
Glutamate racemase | D-Glutamate ⇌ L-Glutamate | cytosol | 5.1.1.3 | G_PA14_61660 | -
Mannose-1-phosphate guanylyltransferase (GDP) | H+ + GDP + D-Mannose 1-phosphate → Phosphate + GDP-D-mannose | cytosol | 2.7.7.22, 2.7.7.13, 5.3.1.8 | G_PA14_18380 | -
Myo-inositol 1-phosphatase | H2O + 1D-myo-Inositol 1-phosphate → Phosphate + Myo-Inositol | cytosol | 3.1.3.25 | G_PA14_14680 | -
Undecaprenyl-diphosphatase | H2O + Undecaprenyl diphosphate → Phosphate + H+ + Undecaprenyl phosphate | cytosol | 3.6.1.27 | G_PA14_39190 | -
Glucose-1-phosphate thymidylyltransferase | H+ + D-Glucose 1-phosphate + DTTP → Diphosphate + DTDPglucose | cytosol | 2.7.7.24 | G_PA14_68200 | -
DTDPglucose 4,6-dehydratase | DTDPglucose → H2O + DTDP-4-dehydro-6-deoxy-D-glucose | cytosol | 4.2.1.46 | G_PA14_68170 | -
DTDP-4-dehydrorhamnose 3,5-epimerase | DTDP-4-dehydro-6-deoxy-D-glucose → DTDP-4-dehydro-6-deoxy-L-mannose | cytosol | 5.1.3.13 | G_PA14_68210 | -
DTDP-4-dehydrorhamnose reductase | H+ + NADPH + DTDP-4-dehydro-6-deoxy-L-mannose → NADP+ + DTDP-L-rhamnose | cytosol | 1.1.1.133 | G_PA14_11250 | -

Subsystem: Cell Envelope Biosynthesis